910314.3 (emmamglass/ProbioticsAndWomensHealth): Pentose phosphate pathway
Organism: Dialister micraerophilus UPII 345-E
10 reactions and 13 genes.
The model file names no subsystems; reactions are grouped by the subsystem or pathway that their identifiers have in BiGG, VMH, KEGG or MetaCyc, so a group may be only a fragment of its pathway.
Gene identifiers with a prefix, such as tep:TepRe1_1751, appear to be sequence matches in KEGG and can belong to other species.

- 6-Phospho-D-gluconate + NADP ⇌ NADPH + CO2 + D-Ribulose5-phosphate in the cytosol. Phosphogluconate Dehydrogenase (Decarboxylating) (EC 1.1.1.351, 1.1.1.44), encoded by tep:TepRe1_1751 or snu:SPNA45_01674.
- ribose-5-phosphate ⇌ D-Ribulose5-phosphate in the cytosol. 5-phosphoribose isomerase (EC 5.3.1.6), encoded by dho:Dia5BBH33_07870 or dca:Desca_2643 or pcay:FRD00_24375 or vat:B7L28_05100.
- D-Ribulose5-phosphate ⇌ D-Xylulose5-phosphate in the cytosol. Erythrose-4-Phosphate Epimerase (EC 5.1.3.1), encoded by dho:Dia5BBH33_09120.
- D-Xylulose5-phosphate + alpha-D-Ribose 5-phosphate ⇌ Sedoheptulose7-phosphate + Glyceraldehyde3-phosphate in the cytosol. Transketolase (EC 2.2.1.1), encoded by dho:Dia5BBH33_08360 or dho:Dia5BBH33_08350.
- D-Xylulose5-phosphate + D-Erythrose4-phosphate ⇌ 6-O-phosphonato-beta-D-fructofuranose + Glyceraldehyde3-phosphate in the cytosol. D-Fructose 6-phosphate:D-glyceraldehyde-3-phosphate glycolaldehyde transferase (EC 2.2.1.1), encoded by dho:Dia5BBH33_08360 or dho:Dia5BBH33_08350.
- Glyceraldehyde3-phosphate + Sedoheptulose7-phosphate ⇌ D-fructose-6-phosphate + D-Erythrose4-phosphate in the cytosol. Transaldolase (EC 2.2.1.2), encoded by dho:Dia5BBH33_13980.
- Ribose 1-phosphate ⇌ alpha-D-Ribose 5-phosphate in the cytosol. Phosphoglucomutase (EC 5.4.2.2, 5.4.2.7), encoded by salx:SALLE_v1c03860.
- D-Ribose + ATP ⇌ ADP + H+ + ribose-5-phosphate in the cytosol. Ribokinase (EC 2.7.1.15), encoded by dho:Dia5BBH33_06440.
- ATP + ribose-5-phosphate ⇌ AMP + H+ + PRPP in the cytosol. 5-phosphoribose pyrophosphorylase (EC 2.7.6.1), encoded by dho:Dia5BBH33_11740.
- deoxyribose-5-phosphate + ADP + H+ ⇌ Thyminose + ATP in the cytosol. Deoxyribokinase (EC 2.7.1.15), encoded by dho:Dia5BBH33_06440.

Genes: dho:Dia5BBH33_08360, dho:Dia5BBH33_08350, dho:Dia5BBH33_07870, dca:Desca_2643, pcay:FRD00_24375, vat:B7L28_05100, dho:Dia5BBH33_13980, dho:Dia5BBH33_11740, tep:TepRe1_1751, snu:SPNA45_01674, salx:SALLE_v1c03860, dho:Dia5BBH33_09120, dho:Dia5BBH33_06440